Propanoate metabolism in Streptococcus gordonii
Subsystem of 1302.322 (emmamglass/ProbioticsAndWomensHealth), a genome-scale metabolic model of Streptococcus gordonii. It holds 4 reactions and 7 genes.
The model file names no subsystems; reactions are grouped by the subsystem or pathway that their identifiers have in BiGG, VMH, KEGG or MetaCyc, so a group may be only a fragment of its pathway.
Identifiers like achr:C2U31_11105 are KEGG genes, often of other species, which seem to stand in for this genome's matching genes.

1. ATP:propanoate phosphotransferase (rxn28091_c), EC 2.7.2.1, 2.7.2.15
   Propionate + ATP <-> Propionyl phosphate + ADP  (cytosol)
   Genes: achr:C2U31_11105 or sgo:SGO_1916

2. PTAALT-RXN (rxn28107_c), EC 2.3.1.-, 2.3.1.222, 2.3.1.8
   Phosphate + Propionyl-CoA <-> CoA + Propionyl phosphate  (cytosol)
   Genes: sgo:SGO_1219

3. 2-Hydroxybutyrate:NAD+ oxidoreductase (rxn00741_c), EC 1.1.1.27
   2-Hydroxybutyrate + NAD <-> NADH + H+ + 2-Oxobutyrate  (cytosol)
   Genes: sgo:SGO_1369 or stv:V470_03880

4. 2-Oxobutanoate formate lyase (rxn35425_c), EC 2.3.1.-, 2.3.1.54
   2-Oxobutyrate + CoA <-> Propionyl-CoA + Formate  (cytosol)
   Genes: sgo:SGO_1788 or sgo:SGO_0247